# Palmitate Biosynthesis 2 (SMP0646932)

Organism: Helicobacter canadensis MIT 98-5491
Category: Metabolite Pathway / Metabolic
Propagated by homology from SMP0002058

## Description
Palmitate is synthesized by stepwise condensation of C2 units to a growing acyl chain. Each elongation cycle results in the addition of two carbons to the acyl chain, and consists of four separate reactions. The pathway starts with acetyl-CoA interacting with hydrogen carbonate through an ATP driven acetyl-CoA carboxylase resulting in a phosphate, an ADP , a hydrogen ion and a malonyl-CoA. The latter compound interacts with a holo-[acp] through a malonyl-CoA-ACP transacylase resulting in a CoA and a malonyl-[acp]. This compound interacts with hydrogen ion, acetyl-CoA through a KASIII resulting in a CoA, carbon dioxide and an acetoacetyl-[acp]. The latter compound interacts with a hydrogen ion through a NADPH driven 3-oxoacyl-[acyl-carrier-protein] reductase resulting in an NADP and a (R) 3-Hydroxybutanoyl-[acp](1). This compound is then dehydrated by a 3-hydroxyacyl-[acyl-carrier-protein] dehydratase resulting in the release of water and a crotonyl-[acp](2). The crotonyl-[acp] interacts with a hydrogen ion through a NADH enoyl-[acyl-carrier-protein] reductase(NAD) resulting in NAD and a butyryl-[acp](3). The butyryl-[acp] interacts with a hydrogen ion, a malonyl-[acp] through a KASI resulting in a holo-[acp],carbon dioxide and a 3-oxo-hexanoyl-[acp](4). The 3-oxo-hexanoyl-[acp] interacts with a hydrogen ion through a NADPH driven 3-oxoacyl-[acyl-carrier-protein] reductase resulting in an NADP and a (R) 3-Hydroxyhexanoyl-[acp](1). This compound is then dehydrated by a 3-hydroxyacyl-[acyl-carrier-protein] dehydratase resulting in the release of water and a trans hex-2-enoyl-[acp](2). The trans hex-2-enoyl-[acp] interacts with a hydrogen ion through a NADH enoyl-[acyl-carrier-protein] reductase(NAD) resulting in NAD and a hexanoyl-[acp](3). The hexanoyl-[acp] interacts with a hydrogen ion, a malonyl-[acp] through a KASI resulting in a holo-[acp],carbon dioxide and a 3-oxo-octanoyl-[acp](4). The 3-oxo-octanoyl-[acp] interacts with a hydrogen ion through a NADPH driven 3-oxoacyl-[acyl-carrier-protein] reductase resulting in an NADP and a (R) 3-Hydroxyoctanoyl-[acp](1). This compound is then dehydrated by a 3-hydroxyacyl-[acyl-carrier-protein] dehydratase resulting in the release of water and a trans oct-2-enoyl-[acp](2). The trans oct-2-enoyl-[acp] interacts with a hydrogen ion through a NADH enoyl-[acyl-carrier-protein] reductase(NAD) resulting in NAD and a octanoyl-[acp](3). The octanoyl-[acp] interacts with a hydrogen ion, a malonyl-[acp] through a KASI resulting in a holo-[acp],carbon dioxide and a 3-oxo-decanoyl-[acp](4). The 3-oxo-decanoyl-[acp] interacts with a hydrogen ion through a NADPH driven 3-oxoacyl-[acyl-carrier-protein] reductase resulting in an NADP and a (R) 3-Hydroxydecanoyl-[acp](1). This compound is then dehydrated by a 3-hydroxyacyl-[acyl-carrier-protein] dehydratase resulting in the release of water and a trans-delta2-decenoyl-[acp](2). The a trans-delta2-decenoyl-[acp] interacts with a hydrogen ion through a NADH enoyl-[acyl-carrier-protein] reductase(NAD) resulting in NAD and a decanoyl-[acp](3). The decanoyl-[acp] interacts with a malonyl-[acp] through a KASI resulting in a holo-[acp],carbon dioxide and a 3-oxo-dodecanoyl-[acp](4). The 3-oxo-dodecanoyl-[acp ]interacts with a hydrogen ion through a NADPH driven 3-oxoacyl-[acyl-carrier-protein] reductase resulting in an NADP and a (R) 3-Hydroxydodecanoyl-[acp](1). This compound is then dehydrated by a 3-hydroxyacyl-[acyl-carrier-protein] dehydratase resulting in the release of water and a trans dodec-2-enoyl-[acp](2). The trans dodec-2-enoyl-[acp] interacts with a hydrogen ion through a NADH enoyl-[acyl-carrier-protein] reductase(NAD) resulting in NAD and a dodecanoyl-[acp](3). This compound can either react with water spontaneously resulting in a hydrogen ion, a holo-[acp] and a dodecanoic acid or it interacts with a hydrogen ion, a malonyl-[acp] through a KASI resulting in a holo-[acp],carbon dioxide and a 3-oxo-myristoyl-[acp](4). The 3-oxo-myristoyl-[acp] interacts with a hydrogen ion through a NADPH driven 3-oxoacyl-[acyl-carrier-protein] reductase resulting in an NADP and a (3R) 3-Hydroxymyristoyl-[acp](1). This compound is then dehydrated by a 3-hydroxyacyl-[acyl-carrier-protein] dehydratase resulting in the release of water and a trans tetradec-2-enoyl-[acp](2). This compound interacts with a hydrogen ion, through a NADH-driven KASI resulting in a NAD and a myristoyl-[acp]. Myristoyl-[acp] with a hydrogen ion, a malonyl-[acp] through a KASI resulting in a holo-[acp],carbon dioxide and a 3-oxo-palmitoyl-[acp](4). The 3-oxo-palmitoyl-[acp] interacts with a hydrogen ion through a NADPH driven 3-oxoacyl-[acyl-carrier-protein] reductase resulting in an NADP and a (3R) 3-Hydroxypalmitoyl-[acp](1). This compound is then dehydrated by a 3-hydroxyacyl-[acyl-carrier-protein] dehydratase resulting in the release of water and a trans hexadecenoyl-[acp](2). The trans hexadecenoyl-[acp] interacts with a hydrogen ion through a NADH enoyl-[acyl-carrier-protein] reductase(NAD) resulting in NAD and a palmitoyl-[acp](3). Palmitoyl then reacts with water spontaneously resulting in a hydrogen ion, a holo-[acp] and palmitic acid. No integral membrane protein required for long chain fatty acid uptake has been identified in E. coli. The transport of long chain fatty acids across the cytoplasmic membrane is dependent on fatty acyl-CoA synthetase. An energised membrane is necessary for fatty acid transport and it has been suggested that uncharged fatty acids flip across the inner membrane by diffusion.